Brevundimonas-naejangsanensis (paromita98/RECONSTRUCTION-OF-GENOME-SCALE-METABOLIC-MODEL): GDP-mannose biosynthesis
Organism: Brevundimonas naejangsanensis
8 reactions and 2 genes.

1. D-glucose-6-phosphate aldose-ketose-isomerase, EC 5.3.1.9
   D-glucose-6-phosphate ⇌ D-fructose-6-phosphate  (cytosol)
   Genes: NZ_CP032707_1_1028487_1030004
   KEGG R00771; MetaNetX MNXR106678

2. D-mannose-6-phosphate aldose-ketose-isomerase, EC 5.3.1.8
   D-mannose-6-phosphate ⇌ D-fructose-6-phosphate  (cytosol)
   Genes: NZ_CP032707_1_642190_641105
   KEGG R00772; MetaNetX MNXR106679

3. beta-D-Glucose 6-phosphate ketol-isomerase, EC 5.3.1.9
   beta-D-Glucose 6-phosphate ⇌ D-fructose-6-phosphate  (cytosol)
   Genes: NZ_CP032707_1_1028487_1030004

4. D-Mannose 6-phosphate 1,6-phosphomutase, EC 5.4.2.8, 2.7.5.7
   D-mannose-6-phosphate ⇌ D-Mannose1-phosphate  (cytosol)
   KEGG R01818; MetaNetX MNXR101729

5. GTP:alpha-D-mannose-1-phosphate guanylyltransferase, EC 2.7.7.13
   GTP + D-Mannose1-phosphate → PPi + GDP-mannose  (cytosol)
   KEGG R00885; MetaNetX MNXR101375

6. alpha-D-Glucose 6-phosphate ketol-isomerase, EC 5.3.1.9
   D-glucose-6-phosphate ⇌ beta-D-Glucose 6-phosphate  (cytosol)
   Genes: NZ_CP032707_1_1028487_1030004

7. D-mannose-6-phosphate aldose-ketose-isomerase, EC 5.3.1.8
   D-mannose-6-phosphate ⇌ 6-O-phosphonato-beta-D-fructofuranose  (cytosol)
   Genes: NZ_CP032707_1_642190_641105

8. alpha-D-Glucose 6-phosphate ketol-isomerase, EC 5.3.1.9
   6-O-phosphonato-alpha-D-glucopyranose ⇌ 6-O-phosphonato-beta-D-fructofuranose  (cytosol)
   Genes: NZ_CP032707_1_1028487_1030004

Genes: NZ_CP032707_1_1028487_1030004, NZ_CP032707_1_642190_641105